EMBL GEMs Collinsella ihuae GD8: Reactions with no subsystem
Organism: Collinsella ihuae GD8
14 reactions and 11 genes.

reaction | equation | compartment | EC | gene rule | PMID
ALCD3: Alcohol dehydrogenase (propanol) | Nicotinamide adenine dinucleotide + 1-Propanol ⇌ H+ + Nicotinamide adenine dinucleotide - reduced + Propanal | cytosol | 1.1.1.202 | WP_066829773.1 | -
ALCD4y: Alcohol dehydrogenase (butanol) NADP depnedent | Nicotinamide adenine dinucleotide phosphate + Butanol → Butanal + H+ + Nicotinamide adenine dinucleotide phosphate - reduced | cytosol | 1.1.1, 1.1.1.-, 1.1.1.1 | WP_066829905.1 | -
CYSTAi: Cysteine transaminase irreversible | L-Glutamate + Mercaptopyruvate → 2-Oxoglutarate + L-Cysteine | cytosol | 2.6.1.3 | - | -
Growth: Biomass reaction | 0.000215957 10-Formyltetrahydrofolate + 0.497466 L-Alanine + 0.000215957 S-Adenosyl-L-methionine + 0.286451 L-Arginine + 0.233442 L-Asparagine + 0.233442 L-Aspartate + 52.4155 ATP + 0.00504062 Calcium + 0.00504062 Chloride + 0.000557809 Coenzyme A + 9.68419e-05 Co2+ + 0.129292 CTP + 0.000686609 Cu2+ + 0.0886878 L-Cysteine + 0.0253397 DATP + 0.0261638 DCTP + 0.0261638 DGTP + 0.0253397 DTTP + 0.000215957 Flavin adenine dinucleotide oxidized + 0.00650293 Fe2+ + 0.00756142 Fe3+ + 0.254849 L-Glutamine + 0.254849 L-Glutamate + 0.59329 Glycine + 0.208303 GTP + 47.0666 H2O + 0.0917461 L-Histidine + 0.281354 L-Isoleucine + 0.189029 Potassium + 0.436303 L-Leucine + 0.332324 L-Lysine + 0.148832 L-Methionine + 0.00840103 Magnesium + 0.000215957 5,10-Methylenetetrahydrofolate + 0.000669178 Mn2+ + 9.68419e-05 Menaquinol 8 + 0.00177318 Nicotinamide adenine dinucleotide + 0.000432883 Nicotinamide adenine dinucleotide phosphate + 0.179414 L-Phenylalanine + 0.214074 L-Proline + 0.000215957 Pyridoxal 5'-phosphate + 0.000215957 Riboflavin + 0.208977 L-Serine + 0.004201 Sulfate + 0.000215957 5,6,7,8-Tetrahydrofolate + 0.000215957 Thiamine diphosphate + 0.245675 L-Threonine + 0.0550478 L-Tryptophan + 0.133541 L-Tyrosine + 0.0968419 Undecaprenyl-diphospho-N-acetylmuramoyl-(N-acetylglucosamine)-L-ala-D-glu-meso-2,6-diaminopimeloyl-D-ala-D-ala + 0.139553 UTP + 0.409798 L-Valine + 0.000330231 Zinc → 52.2462 ADP + 52.2462 H+ + 52.242 Phosphate + 0.749462 Diphosphate | cytosol | - | - | -
FLDO: NAD(P)H-flavin oxidoreductase | Reduced FMN + Nicotinamide adenine dinucleotide phosphate → FMN + H+ + Nicotinamide adenine dinucleotide phosphate - reduced | cytosol | 1.5.1.39 | - | -
ICH: IMP cyclohydrolase | 5-Formamido-1-(5-phospho-D-ribosyl)imidazole-4-carboxamide → H2O + IMP | cytosol | 3.5.4.10 | WP_066828824.1 | -
KARA1i: Acetohydroxy acid isomeroreductase | (S)-2-Acetolactate + H+ + Nicotinamide adenine dinucleotide phosphate - reduced → (R)-2,3-Dihydroxy-3-methylbutanoate + Nicotinamide adenine dinucleotide phosphate | cytosol | 1.1.1.86 | WP_066833871.1 | -
NOX: NADH oxidase | H+ + Nicotinamide adenine dinucleotide - reduced + O2 → Hydrogen peroxide + Nicotinamide adenine dinucleotide | cytosol | 1.6.3.3 | WP_066833487.1 and WP_066833489.1 | -
OP4ENH3 | H2O + 2-Oxopent-4-enoate → 4-Hydroxy-2-oxopentanoate | cytosol | 4.2.1.80 | - | -
PGK_1: Phosphoglycerate kinase | 3-Phospho-D-glyceroyl phosphate + ADP ⇌ 3-Phospho-D-glycerate + ATP | cytosol | - | WP_066834482.1 | -
PGM_1: Phosphoglycerate mutase | 3-Phospho-D-glycerate ⇌ D-Glycerate 2-phosphate | cytosol | 5.4.2.12 | WP_066829353.1 | -
AOR_CL: Acetaldehyde:ferredoxin oxidoreductase | Acetaldehyde + H2O + Ferredoxin (oxidized form 4:2) → Acetate + 3 H+ + Ferredoxin (reduced form 4:2) | cytosol | - | WP_066830667.1 | -
FRNDPR2r_1: Ferredoxin : nadp reductase | H+ + Nicotinamide adenine dinucleotide - reduced + 2 Nicotinamide adenine dinucleotide phosphate + Ferredoxin (reduced form 4:2) → Nicotinamide adenine dinucleotide + 2 Nicotinamide adenine dinucleotide phosphate - reduced + Ferredoxin (oxidized form 4:2) | cytosol | - | WP_066830504.1 | -
POR_2: Pyruvate synthase | Coenzyme A + Pyruvate + Ferredoxin (oxidized form 4:2) ⇌ Acetyl-CoA + CO2 + H+ + Ferredoxin (reduced form 4:2) | cytosol | - | WP_066828935.1 | -

Genes: WP_066829773.1, WP_066829905.1, WP_066830667.1, WP_066830504.1, WP_066828824.1, WP_066833871.1, WP_066833487.1, WP_066833489.1, WP_066834482.1, WP_066829353.1, WP_066828935.1